Cardiolipin Biosynthesis CL(16:0/18:2(9Z,12Z)/18:1(11Z)/16:0) (SMP0027272, PW028149)

Organism: Homo sapiens
Category: Metabolite Pathway / Metabolic

Description
Cardiolipin (CL) is an important component of the inner mitochondrial membrane where it constitutes about 20% of the total lipid composition. It is essential for the optimal function of numerous enzymes that are involved in mitochondrial energy metabolism. (Wikipedia) Cardiolipin biosynthesis occurs mainly in the mitochondria, but there also exists an alternative synthesis route for CDP-diacylglycerol that takes place in the endoplasmic reticulum. This second route may supplement this pathway. All membrane-localized enzymes are coloured dark green in the image. First, dihydroxyacetone phosphate (or glycerone phosphate) from glycolysis is used by the cytosolic enzyme glycerol-3-phosphate dehydrogenase [NAD(+)] to synthesize sn-glycerol 3-phosphate. Second, the mitochondrial outer membrane enzyme glycerol-3-phosphate acyltransferase esterifies an acyl-group to the sn-1 position of sn-glycerol 3-phosphate to form 1-acyl-sn-glycerol 3-phosphate (lysophosphatidic acid or LPA). Third, the enzyme 1-acyl-sn-glycerol-3-phosphate acyltransferase converts LPA into phosphatidic acid (PA or 1,2-diacyl-sn-glycerol 3-phosphate) by esterifying an acyl-group to the sn-2 position of the glycerol backbone. PA is then transferred to the inner mitochondrial membrane to continue cardiolipin synthesis. Fourth, magnesium-dependent phosphatidate cytidylyltransferase catalyzes the conversion of PA into CDP-diacylglycerol. Fifth, CDP-diacylglycerol--glycerol-3-phosphate 3-phosphatidyltransferase synthesizes phosphatidylglycerophosphate (PGP). Sixth, phosphatidylglycerophosphatase and protein-tyrosine phosphatase dephosphorylates PGP to form phosphatidylglycerol (PG). Last, cardiolipin synthase catalyzes the synthesis of cardiolipin by transferring a phosphatidyl group from a second CDP-diacylglycerol to PG. It requires a divalent metal cation cofactor.

Steps
1. NADH + Dihydroxyacetone phosphate + Hydrogen Ion => NAD + Glycerol 3-phosphate; enzyme: Glycerol-3-phosphate dehydrogenase [NAD(+)], cytoplasmic (GPD1)
2. Palmityl-CoA + Glycerol 3-phosphate => Coenzyme A + LPA(16:0/0:0); enzyme: Glycerol-3-phosphate acyltransferase 1, mitochondrial (GPAM)
3. Linoleoyl-CoA + LPA(16:0/0:0) => Coenzyme A + PA(16:0/18:2(9Z,12Z)); enzyme: 1-acyl-sn-glycerol-3-phosphate acyltransferase epsilon (AGPAT5)
4. Cytidine triphosphate + PA(16:0/18:2(9Z,12Z)) => CDP-DG(16:0/18:2(9Z,12Z)) + Pyrophosphate; enzyme: Phosphatidate cytidylyltransferase 2 (CDS2); EC 2.7.7.41
5. CDP-DG(16:0/18:2(9Z,12Z)) + Glycerol 3-phosphate => Cytidine monophosphate + PGP(16:0/18:2(9Z,12Z)); enzyme: CDP-diacylglycerol--glycerol-3-phosphate 3-phosphatidyltransferase, mitochondrial (PGS1); EC 2.7.8.5
6. Water + PGP(16:0/18:2(9Z,12Z)) => PG(16:0/18:2(9Z,12Z)) + Phosphate; enzyme: Phosphatidylglycerophosphatase and protein-tyrosine phosphatase 1 (PTPMT1)
7. CDP-DG(18:1(11Z)/16:0) + PG(16:0/18:2(9Z,12Z)) => Cytidine monophosphate + CL(16:0/18:2(9Z,12Z)/18:1(11Z)/16:0); enzyme: Cardiolipin synthase (CRLS1)

Linked pathways
Glycolysis via Dihydroxyacetone phosphate

Proteins
Phosphatidate cytidylyltransferase 2 (CDS2, O95674); Cardiolipin synthase (CRLS1, Q9UJA2); CDP-diacylglycerol--glycerol-3-phosphate 3-phosphatidyltransferase, mitochondrial (PGS1, Q32NB8); Glycerol-3-phosphate acyltransferase 1, mitochondrial (GPAM, Q9HCL2); Glycerol-3-phosphate dehydrogenase [NAD(+)], cytoplasmic (GPD1, P21695); Phosphatidylglycerophosphatase and protein-tyrosine phosphatase 1 (PTPMT1, Q8WUK0); 1-acyl-sn-glycerol-3-phosphate acyltransferase epsilon (AGPAT5, Q9NUQ2)

Metabolites
CDP-DG(16:0/18:2(9Z,12Z)); CDP-DG(18:1(11Z)/16:0); CL(16:0/18:2(9Z,12Z)/18:1(11Z)/16:0); Coenzyme A; Cytidine monophosphate; Cytidine triphosphate; Dihydroxyacetone phosphate; Glycerol 3-phosphate; Hydrogen Ion; LPA(16:0/0:0); Linoleoyl-CoA; NAD; NADH; PA(16:0/18:2(9Z,12Z)); PG(16:0/18:2(9Z,12Z)); PGP(16:0/18:2(9Z,12Z)); Palmityl-CoA; Phosphate; Pyrophosphate; Water

References
PMID 16678169, PMID 21173190, PMID 22409430, PMID 18238778, PMID 16460752, PMID 24549054, PMID 7772607, PMID 14702039, PMID 17974005